A KEGG organism pathway
Organism: Salvia splendens (scarlet sage) (Eukaryotes > Plants > Eudicots > Mint family) (part 3 of 6)
Derived from the reference map by orthology, which does not show that the pathway is active here.

Reaction sequence 31:
(2) Dihydrokaempferol <=> cis-3,4-Leucopelargonidin. cis-3,4-Leucopelargonidin + NADP+ <=> Dihydrokaempferol + NADPH + H+ (R03123, EC 1.1.1.219). Catalysed by bifunctional dihydroflavonol 4-reductase/flavanone 4-reductase: 121768372, 121769161.
(3) cis-3,4-Leucopelargonidin <=> Pelargonidin. cis-3,4-Leucopelargonidin + 2-Oxoglutarate + Oxygen <=> Pelargonidin + Succinate + CO2 + 2 H2O (R04276, EC 1.14.20.4). Catalysed by anthocyanidin synthase: 121767670, 121771996, 121788881.

Reaction sequence 32:
(1) L-Serine <=> O-Acetyl-L-serine. L-Serine + Acetyl-CoA <=> O-Acetyl-L-serine + CoA (R00586, EC 2.3.1.30). Catalysed by serine O-acetyltransferase: 121756360, 121759324, 121773407, 121785770, 121790745, 121796286, 121800058, 121804641, 121808280.
(2) O-Acetyl-L-serine + Hydrogen sulfide <=> L-Cysteine. O-Acetyl-L-serine + Hydrogen sulfide <=> L-Cysteine + Acetate (R00897, EC 2.5.1.47). Catalysed by cysteine synthase: 121756353, 121759473, 121775211, 121777331, 121783916, 121790104, 121805422, 121808716, 121809370, 121809637; L-3-cyanoalanine synthase/ cysteine synthase: CYSC1 (121795227), 121798141.

Reaction sequence 33:
(1) Homogentisate + all-trans-Nonaprenyl diphosphate <=> 2-Methyl-6-solanyl-1,4-benzoquinol. Homogentisate + all-trans-Nonaprenyl diphosphate <=> 2-Methyl-6-solanyl-1,4-benzoquinol + Diphosphate + CO2 (R08782, EC 2.5.1.117). Catalysed by homogentisate solanesyltransferase: 121794363, 121798679.
(2) 2-Methyl-6-solanyl-1,4-benzoquinol <=> Plastoquinol-9. S-Adenosyl-L-methionine + 2-Methyl-6-solanyl-1,4-benzoquinol <=> S-Adenosyl-L-homocysteine + Plastoquinol-9 (R10709, EC 2.1.1.295). Catalysed by MPBQ/MSBQ methyltransferase: 121792938, 121802014.

Reaction sequence 34 (genes listed for only part of it):
(1) L-Glutamyl-tRNA(Glu) <=> (S)-4-Amino-5-oxopentanoate. Reaction R04109 (121753675, 121754139, 121758954, 121758981, 121803047, 121805191, 121805682), as in step 2 of reaction sequence 9.
(2) (S)-4-Amino-5-oxopentanoate <=> 5-Aminolevulinate. Reaction R02272 (121755907, 121758292), as in step 3 of reaction sequence 9.
(3) 5-Aminolevulinate <=> Porphobilinogen. Reaction R00036 (121780304, 121780889, 121786160, 121795085), as in step 4 of reaction sequence 9.
(4) Porphobilinogen <=> Hydroxymethylbilane. Reaction R00084 (121742403, 121756244, 121759381), as in step 5 of reaction sequence 9.
(5) Hydroxymethylbilane <=> Uroporphyrinogen III. Reaction R03165 (121792131, 121792709), as in step 6 of reaction sequence 9.
(6) Uroporphyrinogen III <=> Precorrin 2. 2 S-Adenosyl-L-methionine + Uroporphyrinogen III <=> 2 S-Adenosyl-L-homocysteine + Precorrin 2 (R03194, EC 2.1.1.107). Catalysed by uroporphyrin-III C-methyltransferase: 121762525, 121765870.
(7) Precorrin 2 <=> Sirohydrochlorin. Reaction R03947. No gene is listed for this step.
(8) Sirohydrochlorin <=> Siroheme. Siroheme + 2 H+ <=> Fe2+ + Sirohydrochlorin (R02864, EC 4.99.1.4). Catalysed by sirohydrochlorin ferrochelatase: 121769177, 121769703.

Reaction sequence 35 (genes listed for only part of it):
(1) Geranylgeranyl diphosphate <=> ent-Copalyl diphosphate (R02068, EC 5.5.1.13). Catalysed by ent-copalyl diphosphate synthase: 121753378, 121757143, 121762885, 121785344, 121802217.
(2) ent-Copalyl diphosphate <=> ent-Kaurene. Reaction R05092. No gene is listed for this step.
(3) ent-Kaurene <=> Kaur-16-en-18-ol. ent-Kaurene + [Reduced NADPH---hemoprotein reductase] + Oxygen <=> Kaur-16-en-18-ol + [Oxidized NADPH---hemoprotein reductase] + H2O (R06291, EC 1.14.14.86). Catalysed by ent-kaurene oxidase: 121766036, 121802241, 121809438.
(4) Kaur-16-en-18-ol <=> Kaur-16-en-18-al. Kaur-16-en-18-ol + [Reduced NADPH---hemoprotein reductase] + Oxygen <=> Kaur-16-en-18-al + [Oxidized NADPH---hemoprotein reductase] + 2 H2O (R06292, EC 1.14.14.86). Catalysed by ent-kaurene oxidase: 121766036, 121802241, 121809438.
(5) Kaur-16-en-18-al <=> Kaur-16-en-18-oic acid. Kaur-16-en-18-al + [Reduced NADPH---hemoprotein reductase] + Oxygen <=> Kaur-16-en-18-oic acid + [Oxidized NADPH---hemoprotein reductase] + H2O (R06293, EC 1.14.14.86). Catalysed by ent-kaurene oxidase: 121766036, 121802241, 121809438.
(6) Kaur-16-en-18-oic acid <=> ent-7alpha-Hydroxykaur-16-en-19-oic acid. Kaur-16-en-18-oic acid + [Reduced NADPH---hemoprotein reductase] + Oxygen <=> ent-7alpha-Hydroxykaur-16-en-19-oic acid + [Oxidized NADPH---hemoprotein reductase] + H2O (R06294, EC 1.14.14.107). Catalysed by ent-kaurenoic acid monooxygenase: 121774509, 121776503, 121792617, 121800621, 121806353.
(7) ent-7alpha-Hydroxykaur-16-en-19-oic acid <=> Gibberellin A12 aldehyde. ent-7alpha-Hydroxykaur-16-en-19-oic acid + [Reduced NADPH---hemoprotein reductase] + Oxygen <=> Gibberellin A12 aldehyde + [Oxidized NADPH---hemoprotein reductase] + 2 H2O (R06295, EC 1.14.14.107). Catalysed by ent-kaurenoic acid monooxygenase: 121774509, 121776503, 121792617, 121800621, 121806353.
(8) Gibberellin A12 aldehyde <=> Gibberellin A12. Gibberellin A12 aldehyde + [Reduced NADPH---hemoprotein reductase] + Oxygen <=> Gibberellin A12 + [Oxidized NADPH---hemoprotein reductase] + H2O (R06297, EC 1.14.14.107). Catalysed by ent-kaurenoic acid monooxygenase: 121774509, 121776503, 121792617, 121800621, 121806353.

Reaction sequence 36 (genes listed for only part of it):
(1) Ammonia <=> L-Glutamine. ATP + L-Glutamate + Ammonia <=> ADP + Orthophosphate + L-Glutamine (R00253, EC 6.3.1.2). Catalysed by glutamine synthetase: 121741846, 121772742, 121775035, 121777473, 121783466, 121785013, 121787306, 121805477, 121808367, 121809870.
(2) L-Glutamine <=> Carbamoyl phosphate. 2 ATP + L-Glutamine + HCO3- + H2O <=> 2 ADP + Orthophosphate + L-Glutamate + Carbamoyl phosphate (R00575, EC 6.3.5.5). Catalysed by carbamoyl-phosphate synthase large subunit: 121755576, 121755798, 121758756, 121804421, 121808238; carbamoyl-phosphate synthase small subunit: 121785195, 121787776.
(3) Carbamoyl phosphate <=> L-Citrulline. Carbamoyl phosphate + L-Ornithine <=> Orthophosphate + L-Citrulline (R01398, EC 2.1.3.3). Catalysed by ornithine carbamoyltransferase: 121754996, 121759737.
(4) L-Citrulline <=> N-(L-Arginino)succinate. ATP + L-Citrulline + L-Aspartate <=> AMP + Diphosphate + N-(L-Arginino)succinate (R01954, EC 6.3.4.5). Catalysed by argininosuccinate synthase: 121740941, 121744997, 121793657, 121798169.
(5) N-(L-Arginino)succinate <=> L-Arginine. N-(L-Arginino)succinate <=> Fumarate + L-Arginine (R01086, EC 4.3.2.1). Catalysed by argininosuccinate lyase: 121749761, 121752301.
(6) L-Arginine <=> CO2 + Ammonia. Reaction R13308. No gene is listed for this step.

Reaction sequence 37 (genes listed for only part of it):
(1) L-Valine <=> 3-Methyl-2-oxobutanoic acid. Reaction R01214 (121759989, 121762694, 121765848, 121765850, 121774995, 121775737), as in step 5 of reaction sequence 7.
(2) 3-Methyl-2-oxobutanoic acid <=> 2-Dehydropantoate. 5,10-Methylenetetrahydrofolate + 3-Methyl-2-oxobutanoic acid + H2O <=> Tetrahydrofolate + 2-Dehydropantoate (R01226, EC 2.1.2.11). Catalysed by 3-methyl-2-oxobutanoate hydroxymethyltransferase: 121792429, 121800178.
(3) 2-Dehydropantoate <=> (R)-Pantoate. Reaction R02472. No gene is listed for this step.
(4) New starting compound: L-Aspartate <=> beta-Alanine. L-Aspartate <=> beta-Alanine + CO2 (R00489, EC 4.1.1.15). Catalysed by glutamate decarboxylase: 121768857, 121769971, 121775219, 121777314, 121783195, 121787561, 121807364.
(5) (R)-Pantoate + beta-Alanine <=> Pantothenate. ATP + (R)-Pantoate + beta-Alanine <=> AMP + Diphosphate + Pantothenate (R02473, EC 6.3.2.1). Catalysed by pantoate--beta-alanine ligase: 121762926, 121764565.

Reaction sequence 38 (genes listed for only part of it):
(1) D-Glucose 1-phosphate <=> ADP-glucose. ATP + D-Glucose 1-phosphate <=> Diphosphate + ADP-glucose (R00948, EC 2.7.7.27). Catalysed by glucose-1-phosphate adenylyltransferase: 121746832, 121753337, 121753505, 121753723, 121766148, 121775200, 121776611, 121783653, 121795879, 121803155, 121808362, 121808464.
(2) ADP-glucose <=> Amylose. ADP-glucose + Amylose <=> ADP + Amylose (R02421, EC 2.4.1.21, 2.4.1.242). Catalysed by starch synthase: 121744680, 121748543, 121751174, 121754965, 121755981, 121757206, 121759219, 121773542, 121773876, 121777169, 121779878, 121791640, 121796212; granule-bound starch synthase: 121796123, 121799868.
(3) Amylose <=> Starch (R02110, EC 2.4.1.18). Catalysed by 1,4-alpha-glucan branching enzyme: 121747927, 121748135, 121761966, 121787199, 121792179.
(4) Starch <=> Maltodextrin. Starch + n H2O <=> (n+1) Maltodextrin (R11261, EC 3.2.1.68). Catalysed by isoamylase: 121750590, ISA3 (121762026), 121796195, 121799944.
(5) Maltodextrin <=> 1-alpha-D-[(1->4)-alpha-D-Glucosyl](n-1)-alpha-D-glucopyranoside. Reaction R01824. No gene is listed for this step.
(6) 1-alpha-D-[(1->4)-alpha-D-Glucosyl](n-1)-alpha-D-glucopyranoside <=> alpha,alpha-Trehalose. Reaction R11256. No gene is listed for this step.

Reaction sequence 39 (genes listed for only part of it):
(1) L-Methionine <=> S-Adenosyl-L-methionine. Reaction R00177 (121748341, 121752082, 121754172, 121754297, 121762619, 121765028, 121795483, 121795484, 121799024, 121799029), as in step 1 of reaction sequence 28.
(2) S-Adenosyl-L-methionine <=> Nicotianamine. 3 S-Adenosyl-L-methionine <=> 3 5'-Methylthioadenosine + Nicotianamine (R00075, EC 2.5.1.43). Catalysed by nicotianamine synthase: 121754187, 121758965, 121807355.
(3) Nicotianamine <=> 3''-Deamino-3''-oxonicotianamine. Reaction R07277. No gene is listed for this step.
(4) 3''-Deamino-3''-oxonicotianamine <=> 2'-Deoxymugineic acid. 2'-Deoxymugineic acid + NAD+ <=> 3''-Deamino-3''-oxonicotianamine + NADH + H+ (R07141, EC 1.1.1.285). Catalysed by 3''-deamino-3''-oxonicotianamine reductase: 121760152, 121763089, 121763536, 121794766, 121801558. Alternatively: 2'-Deoxymugineic acid + NADP+ <=> 3''-Deamino-3''-oxonicotianamine + NADPH + H+ (R07142, EC 1.1.1.285). Catalysed by 3''-deamino-3''-oxonicotianamine reductase: 121760152, 121763089, 121763536, 121794766, 121801558.
(5) 2'-Deoxymugineic acid <=> Mugineic acid. Reaction R07185. No gene is listed for this step.
(6) Mugineic acid <=> 3-Epihydroxymugineic acid. Reaction R07186. No gene is listed for this step.
(7) From the product of step 4: 2'-Deoxymugineic acid <=> 3-Epihydroxy-2'-deoxymugineic acid. Reaction R07187. No gene is listed for this step.
(8) 3-Epihydroxy-2'-deoxymugineic acid <=> 3-Epihydroxymugineic acid. Reaction R12826. No gene is listed for this step.

Reaction sequence 40:
(1) Chorismate <=> Prephenate. Reaction R01715 (121751782, 121759754, 121769189, 121769754, CM2, 121784684), as in step 1 of reaction sequence 30.
(2) Prephenate <=> Phenylpyruvate. Prephenate <=> Phenylpyruvate + H2O + CO2 (R01373, EC 4.2.1.51, 4.2.1.91). Catalysed by arogenate/prephenate dehydratase: 121741365, 121742364, 121743117, 121743178, 121744015, 121744290, 121745173, 121770693, 121787238, 121788700, 121805108, 121810022, 121810276, 121810286.
(3) Phenylpyruvate <=> L-Phenylalanine. L-Phenylalanine + 2-Oxoglutarate <=> Phenylpyruvate + L-Glutamate (R00694, EC 2.6.1.1, 2.6.1.5, 2.6.1.9). Catalysed by aspartate aminotransferase, chloroplastic: 121752423, 121785040; tyrosine aminotransferase: 121740889, 121756020, 121756428, 121758245, 121772289, 121805018, 121808555, 121810483, 121810810; histidinol-phosphate aminotransferase: 121797157, 121801341; aspartate aminotransferase, cytoplasmic: 121741463, 121744554, 121804808, 121808470; aspartate aminotransferase, mitochondrial: 121804567, 121807215; bifunctional aspartate aminotransferase and glutamate/aspartate-prephenate aminotransferase: 121769029, 121771598, 121772660.

Reaction sequence 41 (genes listed for only part of it):
(1) L-Tryptophan <=> Tryptamine. L-Tryptophan <=> Tryptamine + CO2 (R00685, EC 4.1.1.105, 4.1.1.28). Catalysed by aromatic-L-amino-acid/L-tryptophan decarboxylase: 121743435, 121745638, 121752808, 121754257, 121757235, 121811197, 121811678.
(2) Tryptamine <=> Serotonin. Reaction R12659. No gene is listed for this step.
(3) Serotonin <=> N-Acetylserotonin. Acetyl-CoA + Serotonin <=> CoA + N-Acetylserotonin (R02911, EC 2.3.1.87). Catalysed by aralkylamine N-acetyltransferase: 121767538, 121795666, 121799307.
(4) N-Acetylserotonin <=> Melatonin. S-Adenosyl-L-methionine + N-Acetylserotonin <=> S-Adenosyl-L-homocysteine + Melatonin (R03130, EC 2.1.1.4). Catalysed by caffeic acid 3-O-methyltransferase / acetylserotonin O-methyltransferase / flavone 3'-O-methyltransferase: 121755989, 121781296, 121792982, 121793860; acetylserotonin O-methyltransferase, plant: 121744267, 121746952, 121747144, 121760288, 121764009, 121790936, 121802677, 121803099, 121810894.

Reaction sequence 42:
(1) p-Coumaroyl-CoA <=> Isoliquiritigenin. p-Coumaroyl-CoA + 3 Malonyl-CoA + NADPH + H+ <=> Isoliquiritigenin + 4 CoA + 3 CO2 + NADP+ + H2O (R06568, EC 2.3.1.170). Catalysed by chalcone synthase: 121796009, 121796010, 121799715, 121808330, 121808642.
(2) Isoliquiritigenin <=> Liquiritigenin (R06556, EC 5.5.1.6). Catalysed by chalcone isomerase: CHIL, 121781213, 121792913.

Further reactions:
- trans,trans-Farnesyl diphosphate <=> Presqualene diphosphate. 2 trans,trans-Farnesyl diphosphate <=> Diphosphate + Presqualene diphosphate (R00702, EC 2.5.1.21). Catalysed by farnesyl-diphosphate farnesyltransferase: 121746788, 121748033, 121751570, 121760195, 121763316, 121787688.
- Presqualene diphosphate <=> Squalene. Presqualene diphosphate + NADPH + H+ <=> Diphosphate + Squalene + NADP+ (R02872, EC 2.5.1.21). Catalysed by farnesyl-diphosphate farnesyltransferase: 121746788, 121748033, 121751570, 121760195, 121763316, 121787688.
- Squalene <=> (S)-2,3-Epoxysqualene. Squalene + Oxygen + [Reduced NADPH---hemoprotein reductase] <=> (S)-2,3-Epoxysqualene + [Oxidized NADPH---hemoprotein reductase] + H2O (R02874, EC 1.14.14.17). Catalysed by squalene monooxygenase: 121742421, 121743295, 121761048, 121762523, 121762922, 121765536, 121766152, 121810949.
- Lanosterol <=> 4,4-Dimethyl-5alpha-cholesta-8,14,24-trien-3beta-ol. Lanosterol + 3 [Reduced NADPH---hemoprotein reductase] + 3 Oxygen <=> 4,4-Dimethyl-5alpha-cholesta-8,14,24-trien-3beta-ol + Formate + 3 [Oxidized NADPH---hemoprotein reductase] + 4 H2O (R05640, EC 1.14.14.154). Catalysed by sterol 14alpha-demethylase: 121746430, 121753326, 121796468.
- 4,4-Dimethyl-5alpha-cholesta-8,14,24-trien-3beta-ol <=> 14-Demethyllanosterol. 14-Demethyllanosterol + NADP+ <=> 4,4-Dimethyl-5alpha-cholesta-8,14,24-trien-3beta-ol + NADPH + H+ (R05639, EC 1.3.1.70). Catalysed by Delta14-sterol reductase: 121747986, 121764569.
- Zymosterol <=> Fecosterol. S-Adenosyl-L-methionine + Zymosterol <=> S-Adenosyl-L-homocysteine + Fecosterol (R04427, EC 2.1.1.41). Catalysed by sterol 24-C-methyltransferase: 121759270, 121791175, 121805340, 121809614.
- Vindoline + Catharanthine <=> 3',4'-Anhydrovinblastine (R05858). Catalysed by peroxidase PRX1: 121810437.
- Isopentenyl phosphate <=> Isopentenyl diphosphate. ATP + Isopentenyl phosphate <=> ADP + Isopentenyl diphosphate (R10093, EC 2.7.4.26). Catalysed by isopentenyl phosphate kinase: 121768346.
- (S)-2,3-Epoxysqualene <=> beta-Amyrin (R06469, EC 5.4.99.39). Catalysed by beta-amyrin synthase: 121750224, 121792459.
- beta-Amyrin <=> Oleanolic acid. beta-Amyrin + 3 Oxygen + 3 [Reduced NADPH---hemoprotein reductase] <=> Oleanolic acid + 3 [Oxidized NADPH---hemoprotein reductase] + 4 H2O (R10924, EC 1.14.14.126). Catalysed by beta-amyrin 28-monooxygenase: 121750743, 121761066, 121761221, 121769807, 121778775, 121779379, 121779399, 121779508, 121781093, 121781869, 121783185, 121784991, 121785950, 121787945, 121793371, 121801638, 121805162.
- (+)-Pinoresinol <=> Lariciresinol. Lariciresinol + NADP+ <=> (+)-Pinoresinol + NADPH + H+ (R10225, EC 1.23.1.1). Catalysed by pinoresinol/lariciresinol reductase: 121778590, 121780365, 121780799, 121781020.
- Lariciresinol <=> Secoisolariciresinol. Secoisolariciresinol + NADP+ <=> Lariciresinol + NADPH + H+ (R10226, EC 1.23.1.2). Catalysed by pinoresinol/lariciresinol reductase: 121778590, 121780365, 121780799, 121781020.
- 4-Hydroxybenzoate + all-trans-Polyprenyl diphosphate <=> 4-Hydroxy-3-polyprenylbenzoate. all-trans-Polyprenyl diphosphate + 4-Hydroxybenzoate <=> 4-Hydroxy-3-polyprenylbenzoate + Diphosphate (R05000, EC 2.5.1.39). Catalysed by 4-hydroxybenzoate polyprenyltransferase: 121753200, 121802168, 121808283.
- 2-Methoxy-6-all-trans-polyprenyl-1,4-benzoquinol <=> 5-Methoxy-2-methyl-3-(all-trans-polyprenyl)benzene-1,4-diol. S-Adenosyl-L-methionine + 2-Methoxy-6-all-trans-polyprenyl-1,4-benzoquinol <=> S-Adenosyl-L-homocysteine + 5-Methoxy-2-methyl-3-(all-trans-polyprenyl)benzene-1,4-diol (R09737, EC 2.1.1.201). Catalysed by 2-methoxy-6-polyprenyl-1,4-benzoquinol methylase: 121742081, 121743615, 121780220, 121780723, 121789603.
- Indoleglycerol phosphate <=> Indole. Indoleglycerol phosphate <=> Indole + D-Glyceraldehyde 3-phosphate (R02340, EC 4.2.1.20). Catalysed by tryptophan synthase alpha chain: 121762511, 121765921, 121790923, 121792936, 121801977; tryptophan synthase beta chain: 121743246, 121775418, 121791413, 121805167, 121806755, 121811410; tryptophan synthase beta chain: 121768873.
- Formononetin <=> 2'-Hydroxyformononetin. Formononetin + [Reduced NADPH---hemoprotein reductase] + Oxygen <=> 2'-Hydroxyformononetin + [Oxidized NADPH---hemoprotein reductase] + H2O (R06560, EC 1.14.14.89, 1.14.14.90). Catalysed by isoflavone/4'-methoxyisoflavone 2'-hydroxylase: 121773716, 121777590, 121801955, 121804848, 121806249.
- Canthaxanthin <=> Phoenicoxanthin. Canthaxanthin + 2 Reduced ferredoxin + H+ + Oxygen <=> Phoenicoxanthin + 2 Oxidized ferredoxin + H2O (R07568, EC 1.14.15.24). Catalysed by beta-carotene 3-hydroxylase: 121783762, 121797398, 121797620, 121805598, 121808548.
- Phoenicoxanthin <=> Astaxanthin. Phoenicoxanthin + 2 Reduced ferredoxin + H+ + Oxygen <=> Astaxanthin + 2 Oxidized ferredoxin + H2O (R07572, EC 1.14.15.24). Catalysed by beta-carotene 3-hydroxylase: 121783762, 121797398, 121797620, 121805598, 121808548.
- L-Arogenate <=> L-Phenylalanine. L-Arogenate <=> L-Phenylalanine + H2O + CO2 (R00691, EC 4.2.1.51, 4.2.1.91). Catalysed by arogenate/prephenate dehydratase: 121741365, 121742364, 121743117, 121743178, 121744015, 121744290, 121745173, 121770693, 121787238, 121788700, 121805108, 121810022, 121810276, 121810286.
- L-Glutamate + L-Cysteine => gamma-L-Glutamyl-L-cysteine. ATP + L-Glutamate + L-Cysteine <=> ADP + Orthophosphate + gamma-L-Glutamyl-L-cysteine (R00894, EC 6.3.2.2). Catalysed by glutamate---cysteine ligase: 121742399, 121745442, 121785504.
- (S)-2,3-Epoxysqualene <=> Lupeol (R06466, EC 5.4.99.41). Catalysed by lupeol synthase: 121796209.
- beta-Sitosterol <=> Stigmasterol. beta-Sitosterol + NADPH + H+ + Oxygen <=> Stigmasterol + NADP+ + 2 H2O (R07489, EC 1.14.19.41). Catalysed by sterol 22-desaturase: 121805298, 121808148.
- 24-Methylenecholesterol <=> 24-epi-Campesterol. 24-Methylenecholesterol + NADPH + H+ <=> 24-epi-Campesterol + NADP+ (R11096, EC 1.3.1.-). Catalysed by Delta24-sterol reductase: 121769555, 121772618, 121777693.
- 24-epi-Campesterol <=> Brassicasterol. 24-epi-Campesterol + NADPH + H+ + Oxygen <=> Brassicasterol + NADP+ + 2 H2O (R11097, EC 1.14.19.41). Catalysed by sterol 22-desaturase: 121805298, 121808148.
- Campest-4-en-3-one <=> 5alpha-Campestan-3-one. Campest-4-en-3-one + NADPH + H+ <=> 5alpha-Campestan-3-one + NADP+ (R07429, EC 1.3.1.22). Catalysed by steroid 5-alpha-reductase: 121805998.
- Campestanol <=> 6-Deoxocathasterone. Campestanol + Oxygen + [Reduced NADPH---hemoprotein reductase] <=> 6-Deoxocathasterone + [Oxidized NADPH---hemoprotein reductase] + H2O (R07454, EC 1.14.14.178). Catalysed by steroid 22S-hydroxylase: 121767277, 121772586; steroid 22S-hydroxylase: 121774314, 121802385, 121806412, 121809027.
- 6-Deoxocathasterone <=> 6-Deoxoteasterone. 6-Deoxocathasterone + Oxygen <=> 6-Deoxoteasterone + H2O (R07448, EC 1.14.-.-). Catalysed by 3-epi-6-deoxocathasterone 23-monooxygenase: 121768407, 121771701; 3-epi-6-deoxocathasterone 23-monooxygenase: 121767418, 121771730.
- 6-Deoxoteasterone <=> 3-Dehydro-6-deoxoteasterone. 6-Deoxoteasterone + [Reduced NADPH---hemoprotein reductase] + Oxygen <=> 3-Dehydro-6-deoxoteasterone + [Oxidized NADPH---hemoprotein reductase] + 2 H2O (R12965, EC 1.14.19.79). Catalysed by 3beta,22alpha-dihydroxysteroid 3-dehydrogenase: 121773410, 121776177, 121796729.
- 6-Oxocampestanol <=> Cathasterone. 6-Oxocampestanol + Oxygen + NADPH <=> Cathasterone + NADP+ + H2O (R07430, EC 1.14.13.-). Catalysed by steroid 22S-hydroxylase: 121767277, 121772586.
- Cathasterone <=> Teasterone. Cathasterone + Oxygen + Reduced acceptor <=> Teasterone + H2O + Acceptor (R07431, EC 1.14.-.-). Catalysed by 3-epi-6-deoxocathasterone 23-monooxygenase: 121768407, 121771701; 3-epi-6-deoxocathasterone 23-monooxygenase: 121767418, 121771730.
- Typhasterol <=> Castasterone. Typhasterol + NADPH + H+ + Oxygen <=> Castasterone + NADP+ + H2O (R07470, EC 1.14.-.-). Catalysed by typhasterol/6-deoxotyphasterol 2alpha-hydroxylase: 121769429, 121769963, 121770880, 121794165.
- trans,trans-Farnesyl diphosphate <=> ditrans,polycis-Polyprenyl diphosphate. trans,trans-Farnesyl diphosphate + n Isopentenyl diphosphate <=> ditrans,polycis-Polyprenyl diphosphate + n Diphosphate (R05556, EC 2.5.1.87). Catalysed by ditrans,polycis-polyprenyl diphosphate synthase: 121748315, 121751970, 121760390, 121763809, 121764873, CPT1 (121766088), 121767721, 121768105, 121784894, 121787352.
- trans,trans-Farnesyl diphosphate <=> Vetispiradiene. trans,trans-Farnesyl diphosphate <=> Vetispiradiene + Diphosphate (R06523, EC 4.2.3.21). Catalysed by vetispiradiene synthase: 121757465, 121768525, 121773636, 121774028, 121777090, 121778732, 121781655, 121793662, 121803528, 121803673, 121807564, 121807658, 121807662.
- Vetispiradiene <=> Solavetivol. Vetispiradiene + [Reduced NADPH---hemoprotein reductase] + Oxygen <=> Solavetivol + [Oxidized NADPH---hemoprotein reductase] + H2O (R09576, EC 1.14.14.151). Catalysed by premnaspirodiene oxygenase: 121743157, 121743400, 121746146, 121750166, 121750558, 121752413, 121754189, 121756890, 121757276, 121757976, 121757977, 121758417, 121759075, 121759076, 121759080, 121759081, 121759086, 121759088, 121761699, 121770564, 121771349, 121779689, 121779749, 121783560, 121783915, 121784616, 121811461.
- Solavetivol <=> Solavetivone. Solavetivol + [Reduced NADPH---hemoprotein reductase] + Oxygen <=> Solavetivone + [Oxidized NADPH---hemoprotein reductase] + 2 H2O (R09577, EC 1.14.14.151). Catalysed by premnaspirodiene oxygenase: 121743157, 121743400, 121746146, 121750166, 121750558, 121752413, 121754189, 121756890, 121757276, 121757976, 121757977, 121758417, 121759075, 121759076, 121759080, 121759081, 121759086, 121759088, 121761699, 121770564, 121771349, 121779689, 121779749, 121783560, 121783915, 121784616, 121811461.
- trans,trans-Farnesyl diphosphate <=> alpha-Farnesene. trans,trans-Farnesyl diphosphate <=> alpha-Farnesene + Diphosphate (R08696, EC 4.2.3.46). Catalysed by alpha-farnesene synthase: 121746043.
- trans,trans-Farnesyl diphosphate <=> S-Farnesyl protein. trans,trans-Farnesyl diphosphate + Protein-cysteine <=> S-Farnesyl protein + Diphosphate (R09844, EC 2.5.1.58). Catalysed by protein farnesyltransferase subunit beta: 121775168, 121776290; protein farnesyltransferase/geranylgeranyltransferase type-1 subunit alpha: 121804521, 121809933.
- S-Farnesyl protein <=> Protein C-terminal S-farnesyl-L-cysteine. S-Farnesyl protein + H2O <=> Protein C-terminal S-farnesyl-L-cysteine + Peptide (R09845, EC 3.4.24.84). Catalysed by STE24 endopeptidase: 121749848, 121792568; intramembrane prenyl-peptidase: 121792174, 121795519, 121798694, 121799832.
- Protein C-terminal S-farnesyl-L-cysteine <=> Protein C-terminal S-farnesyl-L-cysteine methyl ester. S-Adenosyl-L-methionine + Protein C-terminal S-farnesyl-L-cysteine <=> S-Adenosyl-L-homocysteine + Protein C-terminal S-farnesyl-L-cysteine methyl ester (R04496, EC 2.1.1.100). Catalysed by protein-S-isoprenylcysteine O-methyltransferase: 121774598, 121777764, 121804340, 121807567.
- Farnesylcysteine <=> 2-trans,6-trans-Farnesal. Farnesylcysteine + Oxygen + H2O <=> 2-trans,6-trans-Farnesal + L-Cysteine + Hydrogen peroxide (R09562, EC 1.8.3.5, 1.8.3.6). Catalysed by prenylcysteine oxidase / farnesylcysteine lyase: FCLY (121769750).
- Protein C-terminal S-farnesyl-L-cysteine <=> Protein C-terminal S-farnesyl-L-cysteine methyl ester. Protein C-terminal S-farnesyl-L-cysteine + Methanol <=> Protein C-terminal S-farnesyl-L-cysteine methyl ester + H2O (R09846, EC 3.1.1.-). Catalysed by prenylcysteine alpha-carboxyl methylesterase: 121755944, 121759575, 121768589, 121793885, 121800322.
- Lanosterol <=> 4,4-Dimethyl-5alpha-cholesta-8,14,24-trien-3beta-ol. Lanosterol + 6 Reduced ferredoxin + 6 H+ + 3 Oxygen <=> 4,4-Dimethyl-5alpha-cholesta-8,14,24-trien-3beta-ol + Formate + 6 Oxidized ferredoxin + 4 H2O (R12323, EC 1.14.15.36). Catalysed by sterol 14alpha-demethylase: 121746430, 121753326, 121796468.
- Zymosterol <=> 5alpha-Cholest-8-en-3beta-ol. Zymosterol + NADPH + H+ <=> 5alpha-Cholest-8-en-3beta-ol + NADP+ (R07498, EC 1.3.1.72). Catalysed by Delta24-sterol reductase: 121769555, 121772618, 121777693.
- Acyl-carrier protein + Malonyl-CoA <=> Malonyl-[acyl-carrier protein]. Malonyl-CoA + Acyl-carrier protein <=> CoA + Malonyl-[acyl-carrier protein] (R01626, EC 2.3.1.39). Catalysed by [acyl-carrier-protein] S-malonyltransferase: 121748959, 121762891.
- Acetyl-CoA + Oxaloacetate <=> Citrate. ATP + Citrate + CoA <=> ADP + Orthophosphate + Acetyl-CoA + Oxaloacetate (R00352, EC 2.3.3.8). Catalysed by ATP citrate (pro-S)-lyase: 121755856, 121755930, 121766410, 121771479, 121789777, 121794728, 121796063, 121799787, 121801233.
- Acetyl-CoA <=> Malonyl-CoA. ATP + Acetyl-CoA + HCO3- <=> ADP + Orthophosphate + Malonyl-CoA (R00742, EC 6.4.1.2). Catalysed by acetyl-CoA carboxylase, biotin carboxylase subunit: 121772729, 121794608, 121801182, 121801951, 121807633; acetyl-CoA carboxylase carboxyl transferase subunit alpha: 121784978, 121785036, 121809708, 121809787; acetyl-CoA carboxylase carboxyl transferase subunit beta: 121788939, 121809565, accD (59436041); acetyl-CoA carboxylase biotin carboxyl carrier protein: 121761537, 121765239, 121778316, 121780048, 121782298, 121782873, 121784202, 121785138, 121786226, 121791057; acetyl-CoA carboxylase / biotin carboxylase 1: 121754703, 121792868.
- Acetaldehyde <=> Acetate. Acetaldehyde + NAD+ + H2O <=> Acetate + NADH + H+ (R00710, EC 1.2.1.3). Catalysed by aldehyde dehydrogenase (NAD+): 121748310, 121755808, 121756856, 121758725, 121762588, 121767169, 121769907, 121774679, 121777234, 121781063, 121786119, 121787403, 121801245, 121801869, 121811165; aldehyde dehydrogenase family 7 member A1: 121769176, 121772143, 121789974, 121797122, 121801193.
- Acetate <=> Acetyl-CoA. ATP + Acetate + CoA <=> AMP + Diphosphate + Acetyl-CoA (R00235, EC 6.2.1.1). Catalysed by acetyl-CoA synthetase: 121756780, 121762092, 121765323; acetate/butyrate---CoA ligase: 121776548, 121796084, 121797029, 121799814.
- Propanoyl-CoA + Acetyl-CoA <=> 2-Methylacetoacetyl-CoA. Propanoyl-CoA + Acetyl-CoA <=> CoA + 2-Methylacetoacetyl-CoA (R00927, EC 2.3.1.16). Catalysed by acetyl-CoA acyltransferase 1: 121794487, 121797446, 121799719, 121801304, 121804481, 121805830, 121807436, 121808609.
- cis-beta-D-Glucosyl-2-hydroxycinnamate <=> cis-2-Hydroxycinnamate. cis-beta-D-Glucosyl-2-hydroxycinnamate + H2O <=> cis-2-Hydroxycinnamate + D-Glucose (R04998, EC 3.2.1.21). Catalysed by beta-glucosidase: 121744353, 121760369, 121762720, BGLU40 (121769300), BGLU41 (121776121), 121783325, 121786638; beta-glucosidase: 121741741, 121741874, 121742417, 121743403, 121744975, 121745358, 121777637, 121785908, 121787021, 121789002, 121790667, 121792137, 121798952, 121811189; beta-glucosidase: 121784928, 121787436, 121802210, 121809533.
- trans-Cinnamate <=> Cinnamoyl-CoA. ATP + trans-Cinnamate + CoA <=> AMP + Diphosphate + Cinnamoyl-CoA (R02255, EC 6.2.1.12). Catalysed by 4-coumarate--CoA ligase: 121741107, 121742024, 121742999, 121745006, 121748855, 121750221, 121751241, 121761224, 121764022, 121779380, 121780536, 121781453, 121781968, 121783754, 121790588, 121791254, 121794624, 121795756, 121798370, 121802256, 121802833, 121804700, 121806031, 121806271, 121808122.
- Cinnamoyl-CoA <=> p-Coumaroyl-CoA. Cinnamoyl-CoA + [Reduced NADPH---hemoprotein reductase] + Oxygen <=> p-Coumaroyl-CoA + [Oxidized NADPH---hemoprotein reductase] + H2O (R08815, EC 1.14.14.91). Catalysed by trans-cinnamate 4-monooxygenase: 121746400, 121746402, 121762481, 121765928, 121787542, 121787848.
- p-Coumaroyl-CoA <=> p-Coumaroyl quinic acid. p-Coumaroyl-CoA + Quinate <=> CoA + p-Coumaroyl quinic acid (R07432, EC 2.3.1.133). Catalysed by shikimate O-hydroxycinnamoyltransferase: 121741097, 121741381, 121741702, 121741707, 121743899, 121745805, 121747038, 121747157, 121747587, 121749055, 121749158, 121749716, 121750363, 121753322, 121754973, 121758194, 121758263, 121760958, 121766438, 121767881, 121768002, 121769978, 121770621, 121773830, 121773884, 121774790, 121778683, 121778807, 121780655, 121780908, 121780995, 121781774, 121782671, 121784223, 121791474, 121793705, 121793874, 121797017, 121798407, 121798505, 121801075, 121802346, 121802957, 121803020, 121804418, 121806643, 121809169, 121809173, 121809492, 121809683, 121811259.
- p-Coumaroyl quinic acid <=> Chlorogenate. p-Coumaroyl quinic acid + [Reduced NADPH---hemoprotein reductase] + Oxygen <=> Chlorogenate + [Oxidized NADPH---hemoprotein reductase] + H2O (R04342, EC 1.14.14.96). Catalysed by 5-O-(4-coumaroyl)-D-quinate 3'-monooxygenase: 121747388, 121747439, 121751565, 121753302, 121804071, 121805425, 121805775, 121806378, 121808561.
- Caffeoyl-CoA <=> Chlorogenate. Caffeoyl-CoA + Quinate <=> CoA + Chlorogenate (R01945, EC 2.3.1.133). Catalysed by shikimate O-hydroxycinnamoyltransferase: 121741097, 121741381, 121741702, 121741707, 121743899, 121745805, 121747038, 121747157, 121747587, 121749055, 121749158, 121749716, 121750363, 121753322, 121754973, 121758194, 121758263, 121760958, 121766438, 121767881, 121768002, 121769978, 121770621, 121773830, 121773884, 121774790, 121778683, 121778807, 121780655, 121780908, 121780995, 121781774, 121782671, 121784223, 121791474, 121793705, 121793874, 121797017, 121798407, 121798505, 121801075, 121802346, 121802957, 121803020, 121804418, 121806643, 121809169, 121809173, 121809492, 121809683, 121811259.
- Caffeoyl-CoA <=> Eriodictyol chalcone. Caffeoyl-CoA + 3 Malonyl-CoA <=> Eriodictyol chalcone + 4 CoA + 3 CO2 (R07988, EC 2.3.1.74). Catalysed by chalcone synthase: 121796009, 121796010, 121799715, 121808330, 121808642.
- Very-long-chain acyl-CoA + Malonyl-CoA <=> Very-long-chain 3-oxoacyl-CoA. Very-long-chain acyl-CoA + Malonyl-CoA <=> Very-long-chain 3-oxoacyl-CoA + CO2 + CoA (R10825, EC 2.3.1.199). Catalysed by 3-ketoacyl-CoA synthase: 121742010, 121743108, 121745298, 121746427, 121746996, 121747005, 121747425, 121751513, 121751521, 121752578, 121753028, 121753149, 121753424, 121755298, 121760795, 121761007, 121761410, 121762925, 121763552, 121763753, 121764300, 121764502, 121773633, 121774057, 121775146, 121776518, 121776601, 121777137, 121778233, 121778402, 121778586, 121779610, 121779769, 121781119, 121782445, 121784806, 121785546, 121787787, 121790794, 121791666, 121792739, 121793890, 121795627, 121797658, 121801046, 121805228, 121811160.
- Malonyl-CoA <=> Dodecanoyl-[acyl-carrier protein]. Malonyl-CoA + Acetyl-CoA <=> Dodecanoyl-[acyl-carrier protein] (R11671). Catalysed by 3-oxoacyl-[acyl-carrier protein] reductase: 121767161, 121768710, 121771445, 121793582, 121794355, 121798314, 121800412, 121802991, 121808346; enoyl-[acyl-carrier protein] reductase I: 121748867, 121753174, 121762717, 121769373, 121769709, 121772129; [acyl-carrier-protein] S-malonyltransferase: 121748959, 121762891.
- 4-Hydroxybenzoate + all-trans-Nonaprenyl diphosphate <=> 3-Nonaprenyl-4-hydroxybenzoate. all-trans-Nonaprenyl diphosphate + 4-Hydroxybenzoate <=> Diphosphate + 3-Nonaprenyl-4-hydroxybenzoate (R07273, EC 2.5.1.39). Catalysed by 4-hydroxybenzoate polyprenyltransferase: 121753200, 121802168, 121808283.
- (9Z,12Z,15Z)-Octadecatrienoic acid <=> 9(S)-HPOT. (9Z,12Z,15Z)-Octadecatrienoic acid + Oxygen <=> 9(S)-HPOT (R07864, EC 1.13.11.12). Catalysed by lipoxygenase: 121752947, 121752956, 121761723, 121764864, 121768778, 121771816, 121791361, 121791869, 121792664, 121794163, 121794535, 121797735, 121798481, 121801852, 121808090.
- 9(S)-HPOT <=> 9,10-EOT. 9(S)-HPOT <=> 9,10-EOT + H2O (R07865, EC 4.2.1.92). Catalysed by hydroperoxide dehydratase: 121757011, 121761919, 121761922, 121763351, 121802425, 121806687, 121807120.
- 9(S)-HPOT <=> 3,6-Nonadienal + 9-Oxononanoic acid. 9(S)-HPOT <=> 9-Oxononanoic acid + 3,6-Nonadienal (R07868). Catalysed by hydroperoxide lyase: 121741857, 121744556, 121753644, 121755378, 121756959.
- (9Z,12Z,15Z)-Octadecatrienoic acid <=> 2(R)-HPOT. (9Z,12Z,15Z)-Octadecatrienoic acid + Oxygen <=> 2(R)-HPOT (R12775, EC 1.13.11.92). Catalysed by fatty acid alpha-dioxygenase: 121769123.
- 13(S)-HPOT <=> 3-Hexenal + 12-Oxo-9(Z)-dodecenoic acid. 13(S)-HPOT <=> 12-Oxo-9(Z)-dodecenoic acid + 3-Hexenal (R07870). Catalysed by hydroperoxide lyase: 121741857, 121744556, 121753644, 121755378, 121756959.
- 3-Hexenal <=> 3-Hexenol. 3-Hexenal + NADH + H+ <=> 3-Hexenol + NAD+ (R10783, EC 1.1.1.1). Catalysed by alcohol dehydrogenase class-P: 121785827, 121804377, 121805478.
- Mandelonitrile <=> Hydrogen cyanide. Mandelonitrile <=> Hydrogen cyanide + Benzaldehyde (R01767, EC 4.1.2.10). Catalysed by (R)-mandelonitrile lyase: 121778127, 121781122.
- L-Cysteine + Hydrogen cyanide <=> 3-Cyano-L-alanine. L-Cysteine + Hydrogen cyanide <=> Hydrogen sulfide + 3-Cyano-L-alanine (R03524, EC 4.4.1.9). Catalysed by L-3-cyanoalanine synthase/ cysteine synthase: CYSC1, 121798141.
- 3-Cyano-L-alanine <=> L-Aspartate. 3-Cyano-L-alanine + 2 H2O <=> L-Aspartate + Ammonia (R00486, EC 3.5.5.4). Catalysed by beta-cyano-L-alanine hydratase/nitrilase: 121742196, 121743274, 121743340, 121743509, 121790517, 121790911, 121811014, 121811478.
- L-Aspartate <=> Oxaloacetate. L-Aspartate + 2-Oxoglutarate <=> Oxaloacetate + L-Glutamate (R00355, EC 2.6.1.1). Catalysed by aspartate aminotransferase, chloroplastic: 121752423, 121785040; aspartate aminotransferase, cytoplasmic: 121741463, 121744554, 121804808, 121808470; aspartate aminotransferase, mitochondrial: 121804567, 121807215.

The pathway described above: Biosynthesis of secondary metabolites - Salvia splendens (scarlet sage)
KEGG pathway sspl01110
